One subsystem of Gut microbiome atlas model msp_0043, a genome-scale metabolic model of Bacteroides coprocola (metagenomic species pangenome msp_0043): 10 reactions.
The model file names no subsystems; reactions are grouped by the subsystem or pathway that their identifiers have in BiGG, VMH, KEGG or MetaCyc, so a group may be only a fragment of its pathway.

1. Oxalosuccinate:NADP+ oxidoreductase (decarboxylating), EC 1.1.1.42
   H+ + Oxalosuccinate -> CO2 + 2-Oxoglutarate  (cytosol)

2. 2-oxoglutarate:ferredoxin oxidoreductase (decarboxylating), EC 1.2.7.3
   CoA + 2-Oxoglutarate + 2 Oxidizedferredoxin -> CO2 + 2 H+ + Succinyl-CoA + 2 Reducedferredoxin  (cytosol)

3. (S)-malate:NAD+ oxidoreductase, EC 1.1.1.37
   NAD + L-Malate <-> NADH + Oxaloacetate + H+  (cytosol)

4. Pyruvate:carbon-dioxide ligase (ADP-forming), EC 6.4.1.1
   ATP + Pyruvate + H2CO3 <-> ADP + Phosphate + Oxaloacetate + H+  (cytosol)

5. Citrate oxaloacetate-lyase ((pro-3S)-CH2COO- -> acetyl-CoA), EC 2.3.3.1, 2.3.3.3, 4.1.3.7
   H2O + Acetyl-CoA + Oxaloacetate -> CoA + H+ + Citrate  (cytosol)

6. citrate hydro-lyase, EC 4.2.1.3, 4.2.1.4
   Citrate <-> H2O + cis-Aconitate  (cytosol)

7. isocitrate hydro-lyase, EC 4.2.1.3
   Isocitrate <-> H2O + cis-Aconitate  (cytosol)

8. (S)-Malate hydro-lyase, EC 4.2.1.2
   L-Malate <-> H2O + Fumarate  (cytosol)

9. Succinate:ubiquinone oxidoreductase, EC 1.3.5.1
   Succinate + Q <-> Fumarate + QH2  (cytosol)

10. Isocitrate:NADP+ oxidoreductase (decarboxylating), EC 1.1.1.42
   NADPH + H+ + Oxalosuccinate -> NADP + Isocitrate  (cytosol)

Subsystem: Citrate cycle (TCA cycle)